AGORA2 Staphylococcus aureus M1199: Inositol phosphate metabolism
Organism: Staphylococcus aureus M1199
3 reactions and 1 gene.

reaction | equation | compartment | EC | gene rule | PMID
MI1PP: Myo-Inositol 1-Phosphatase | Water + 1D-myo-inositol 1-phosphate(2-) -> myo-inositol + hydrogenphosphate | cytosol | 3.1.3.25 | U75_RS14985 | -
MI3PP: Myo-Inositol 3-Phosphatase | Water + 1D-myo-inositol 3-phosphate(2-) -> myo-inositol + hydrogenphosphate | cytosol | 3.1.3.25 | U75_RS14985 | -
MI4PP: Myo-Inositol 4-Phosphatase | Water + 1D-myo-inositol 4-phosphate(2-) -> myo-inositol + hydrogenphosphate | cytosol | 3.1.3.25 | U75_RS14985 | -